One subsystem of 76857.9 (emmamglass/PATHGENN), a genome-scale metabolic model of Fusobacterium polymorphum: 4 reactions and 6 genes.
The model file names no subsystems; reactions are grouped by the subsystem or pathway that their identifiers have in BiGG, VMH, KEGG or MetaCyc, so a group may be only a fragment of its pathway.
Gene identifiers with a prefix, such as fhw:RN87_00545, appear to be sequence matches in KEGG and can belong to other species.

reaction | equation | compartment | EC | gene rule | PMID
Cytosol Aminopeptidase | R-S-Cysteinylglycine + H2O <=> R-S-Alanine + Glycine | cytosol | 3.4.11.1, 3.4.11.2, 3.4.11.23 | fhw:RN87_00545 or fhw:RN87_03070 or fus:HMPREF0409_00979 | -
L-cysteinylglycine dipeptidase | Cys-Gly + H2O <=> Glycine + L-Cysteine | cytosol | 3.4.11.1, 3.4.11.2, 3.4.11.23 | fhw:RN87_00545 or fhw:RN87_03070 or fus:HMPREF0409_00979 | -
GLUTATHIONE PEROXIDASE 6 | H2O2 + 2 GSH => 2 H2O + Oxidized glutathione | cytosol | 1.11.1.9 | clh:IX49_16025 or ptl:AOT13_12015 | -
Glutathione Reductase (Nadph) | NADPH + H+ + Oxidized glutathione <=> NADP + 2 GSH | cytosol | 1.6.4.2, 1.8.1.7 | llm:llmg_2331 | -

Subsystem: Glutathione metabolism